Fatty acid oxidation in Streptococcus mutans NFSM2
Subsystem of AGORA2 Streptococcus mutans NFSM2, a genome-scale metabolic model of Streptococcus mutans NFSM2, version 2.01. It holds 11 reactions and 11 genes.

- Acetyl-CoA + ATP + Bicarbonate => ADP + H+ + Malonyl-CoA + phosphate in the cytosol. Acetyl Coenzyme A Carboxylase (EC 6.4.1.2), encoded by SMU52_RS00925.
- acyl carrier protein + Malonyl-CoA <=> CoA + Malonyl-[acyl-carrier protein] in the cytosol. Malonyl Coenzyme A-Acp Transacylase (EC 2.3.1.85), encoded by SMU52_RS03025 or SMU52_RS02985 or SMU52_RS07350 or WP_002262535.1.
- cis,cis-11,14-eicosadienoyl-CoA + H2O => CoA + Cis,Cis-11,14-Eicosadienoic Acid + H+ in the cytosol. Acylcoa Hydrolase, Cis, Cis-11, 14-Eicosadienoyl Coenzyme A, encoded by WP_002263487.1 or SMU52_RS01835.
- (13Z,16Z)-Docosadi-13,16-enoyl-CoA + H2O <=> CoA + 13,16-Docosadienoic acid + 2 H+ in the cytosol. (13Z,16Z)-Docosadi-13,16-enoyl-CoA hydrolase, encoded by WP_002263487.1 or SMU52_RS01835.
- H2O + Octanoyl-ACP (n-C8:0ACP) => acyl carrier protein + H+ + octanoate (n-C8:0) in the cytosol. fatty-acyl-ACP hydrolase (EC 3.1.2.21), encoded by WP_002263487.1 or SMU52_RS01835.
- acyl carrier protein + Acetyl-CoA <=> Acetyl-ACP + CoA in the cytosol. Acetyl Coenzyme A Acp Transacylase (EC 2.3.1.38), encoded by SMU52_RS07335 and SMU52_RS07360.
- Decanoyl-ACP (n-C10:0ACP) + H2O <=> acyl carrier protein + caprate + H+ in the cytosol. fatty-acyl-ACP hydrolase, encoded by SMU52_RS01835 or WP_002263487.1.
- clupanodonyl CoA + H2O => clupanodonic acid + CoA + H+ in the cytosol. Palmitoyl Coenzyme A Hydrolase (EC 3.1.2.2), encoded by SMU52_RS01835 or WP_002263487.1.
- 11Z,14Z,17Z-Eicosatrienoyl Coenzyme A + H2O => 11,14,17-Eicosatrienoic acid + CoA + H+ in the cytosol. Palmitoyl Coenzyme A Hydrolase (EC 3.1.2.2), encoded by SMU52_RS01835 or WP_002263487.1.
- adrenyl coenzyme A + H2O => adrenic acid + CoA + H+ in the cytosol. Palmitoyl Coenzyme A Hydrolase (EC 3.1.2.2), encoded by SMU52_RS01835 or WP_002263487.1.
- O2 + Palmitoyl-CoA (n-C16:0CoA) + All-trans-Retinol => Retinyl Palmitate + CoA + H2O in the cytosol. Palmitoyl-CoA:retinol O-acyltransferase, encoded by SMU52_RS05855 or pta [WP_002267685.1].